Propanoate metabolism - Rhodococcus sp. RDE2
KEGG pathway rhrd00640
Organism: Rhodococcus sp. RDE2 (Prokaryotes > Bacteria > Actinomycetota > Rhodococcus)
The steps and any description are KEGG's general ones. This genome's genes are matched to them by orthology.
Only part of this genome's gene assignments is listed here.
Class: Metabolism > Carbohydrate metabolism

## Propanoyl-CoA metabolism, propanoyl-CoA => succinyl-CoA (module M00741, partly present)
1. Propanoyl-CoA => (S)-Methylmalonyl-CoA. ATP + Propanoyl-CoA + HCO3- <=> ADP + Orthophosphate + (S)-Methylmalonyl-CoA (R01859, EC 6.4.1.3). Catalysed by acetyl-CoA/propionyl-CoA/long-chain acyl-CoA carboxylase, biotin carboxylase, biotin carboxyl carrier protein: RDE2_33820; acetyl-CoA/propionyl-CoA carboxylase carboxyl transferase subunit: accD6 (RDE2_30710); propionyl-CoA/long-chain acyl-CoA carboxylase carboxyl transferase subunit: RDE2_33750.
2. (S)-Methylmalonyl-CoA <=> (R)-Methylmalonyl-CoA. Reaction R02765.
3. (R)-Methylmalonyl-CoA <=> Succinyl-CoA (R00833, EC 5.4.99.2). Catalysed by methylmalonyl-CoA mutase: RDE2_22780; methylmalonyl-CoA mutase, N-terminal domain: RDE2_44160; methylmalonyl-CoA mutase, C-terminal domain: RDE2_44150.

## Further reactions
* Propanoyl-CoA <=> Propenoyl-CoA. Propanoyl-CoA + Oxygen <=> Propenoyl-CoA + Hydrogen peroxide (R12356, EC 1.3.3.6). Catalysed by acyl-CoA oxidase: RDE2_36900.
* Propenoyl-CoA <=> 3-Hydroxypropionyl-CoA. 3-Hydroxypropionyl-CoA <=> Propenoyl-CoA + H2O (R03045, EC 4.2.1.17). Catalysed by enoyl-CoA hydratase: RDE2_16920, paaG_3 (RDE2_32090); 3-hydroxyacyl-CoA dehydrogenase / enoyl-CoA hydratase / 3-hydroxybutyryl-CoA epimerase: RDE2_03260.
* 3-Oxopropanoate => Acetyl-CoA. 3-Oxopropanoate + CoA + NAD+ <=> Acetyl-CoA + CO2 + NADH + H+ (R00705, EC 1.2.1.18, 1.2.1.27). Catalysed by malonate-semialdehyde dehydrogenase (acetylating) / methylmalonate-semialdehyde dehydrogenase: RDE2_16880, mmsA (RDE2_46190).
* 3-Oxopropanoate => Acetyl-CoA. 3-Oxopropanoate + CoA + NADP+ <=> Acetyl-CoA + CO2 + NADPH + H+ (R00706, EC 1.2.1.18). Catalysed by malonate-semialdehyde dehydrogenase (acetylating) / methylmalonate-semialdehyde dehydrogenase: RDE2_16880, mmsA.
* Oxaloacetate + Propanoyl-CoA <=> 2-Methylcitrate. 2-Methylcitrate + CoA <=> Propanoyl-CoA + Oxaloacetate + H2O (R00931, EC 2.3.3.5). Catalysed by 2-methylcitrate synthase: RDE2_39230.
* (2S,3R)-3-Hydroxybutane-1,2,3-tricarboxylate <=> Succinate. (2S,3R)-3-Hydroxybutane-1,2,3-tricarboxylate <=> Pyruvate + Succinate (R00409, EC 4.1.3.30). Catalysed by isocitrate/methylisocitrate lyase: aceA (RDE2_37780); methylisocitrate lyase: prpB (RDE2_39240).
* Propanoyl-CoA <=> Propionyladenylate. Propionyladenylate + CoA <=> AMP + Propanoyl-CoA (R00926, EC 6.2.1.1, 6.2.1.17). Catalysed by acetyl-CoA synthetase: acsA (RDE2_03920), RDE2_19570; propionyl-CoA synthetase: prpE (RDE2_09420).
* Propionyladenylate <=> Propanoate. ATP + Propanoate <=> Diphosphate + Propionyladenylate (R01354, EC 6.2.1.1, 6.2.1.17). Catalysed by acetyl-CoA synthetase: acsA, RDE2_19570; propionyl-CoA synthetase: prpE.
* Propanoyl phosphate <=> Propanoyl-CoA. Propanoyl-CoA + Orthophosphate <=> Propanoyl phosphate + CoA (R00921, EC 2.3.1.8). Catalysed by phosphate acetyltransferase: RDE2_38640.
* Thiamin diphosphate + 2-Oxobutanoate => 2-(alpha-Hydroxypropyl)thiamine diphosphate. 2-Oxobutanoate + Thiamin diphosphate <=> 2-(alpha-Hydroxypropyl)thiamine diphosphate + CO2 (R10996, EC 1.2.4.4). Catalysed by 2-oxoisovalerate dehydrogenase E1 component subunit alpha: RDE2_16760; 2-oxoisovalerate dehydrogenase E1 component subunit beta: RDE2_16750; 2-oxoisovalerate dehydrogenase E1 component: RDE2_42100.
* 2-(alpha-Hydroxypropyl)thiamine diphosphate + Enzyme N6-(lipoyl)lysine <=> Enzyme N6-(S-propyldihydrolipoyl)lysine + Thiamin diphosphate (R10997, EC 1.2.4.4). Catalysed by 2-oxoisovalerate dehydrogenase E1 component subunit alpha: RDE2_16760; 2-oxoisovalerate dehydrogenase E1 component subunit beta: RDE2_16750; 2-oxoisovalerate dehydrogenase E1 component: RDE2_42100.
* Enzyme N6-(S-propyldihydrolipoyl)lysine => Enzyme N6-(dihydrolipoyl)lysine + Propanoyl-CoA. Propanoyl-CoA + Enzyme N6-(dihydrolipoyl)lysine <=> CoA + Enzyme N6-(S-propyldihydrolipoyl)lysine (R10998, EC 2.3.1.168). Catalysed by 2-oxoisovalerate dehydrogenase E2 component (dihydrolipoyl transacylase): RDE2_16740.
* Enzyme N6-(dihydrolipoyl)lysine => Enzyme N6-(lipoyl)lysine. Enzyme N6-(dihydrolipoyl)lysine + NAD+ <=> Enzyme N6-(lipoyl)lysine + NADH + H+ (R07618, EC 1.8.1.4). Catalysed by dihydrolipoyl dehydrogenase: RDE2_38010.
* Propanoate <=> Propanoyl phosphate. ATP + Propanoate <=> ADP + Propanoyl phosphate (R01353, EC 2.7.2.1). Catalysed by acetate kinase: ackA (RDE2_38630).
* Propenoyl-CoA => Propanoyl-CoA. Propanoyl-CoA + NADP+ <=> Propenoyl-CoA + NADPH + H+ (R00919, EC 1.3.1.-). Catalysed by acrylyl-CoA reductase (NADPH): RDE2_00570.
* beta-Alanine <=> 3-Oxopropanoate. beta-Alanine + 2-Oxoglutarate <=> 3-Oxopropanoate + L-Glutamate (R00908, EC 2.6.1.19). Catalysed by 4-aminobutyrate aminotransferase: gabT (RDE2_05010).
* Acetyl-CoA => Malonyl-CoA. ATP + Acetyl-CoA + HCO3- <=> ADP + Orthophosphate + Malonyl-CoA (R00742, EC 6.4.1.2). Catalysed by acetyl-CoA carboxylase biotin carboxyl carrier protein: RDE2_33220; acetyl-CoA/propionyl-CoA/long-chain acyl-CoA carboxylase, biotin carboxylase, biotin carboxyl carrier protein: RDE2_33820; acetyl-CoA/propionyl-CoA carboxylase carboxyl transferase subunit: accD6.
* (S)-Methylmalonate semialdehyde => Propanoyl-CoA. (S)-Methylmalonate semialdehyde + CoA + NAD+ <=> Propanoyl-CoA + CO2 + NADH + H+ (R00935, EC 1.2.1.27). Catalysed by malonate-semialdehyde dehydrogenase (acetylating) / methylmalonate-semialdehyde dehydrogenase: RDE2_16880, mmsA.
* Succinate <=> Succinyl-CoA. ATP + Succinate + CoA <=> ADP + Orthophosphate + Succinyl-CoA (R00405, EC 6.2.1.5). Catalysed by succinyl-CoA synthetase alpha subunit: sucD (RDE2_10470); succinyl-CoA synthetase beta subunit: sucC (RDE2_10460).
* 2-Hydroxybutanoic acid <=> 2-Oxobutanoate. 2-Hydroxybutanoic acid + NAD+ <=> 2-Oxobutanoate + NADH + H+ (R01000, EC 1.1.1.27). Catalysed by L-lactate dehydrogenase: ldh (RDE2_21040).

## Modules complete in this genome
* Methylcitrate cycle (M00982)
